beta-Alanine metabolism in Allomeiothermus silvanus DSM 9946
Subsystem of KBase model GCF_000092125.1, a genome-scale metabolic model of Allomeiothermus silvanus DSM 9946. It holds 5 reactions and 6 genes.
The model file names no subsystems; reactions are grouped by the subsystem or pathway that their identifiers have in BiGG, VMH, KEGG or MetaCyc, so a group may be only a fragment of its pathway.

1. 3-Oxopropanoate:NAD+ oxidoreductase (decarboxylating, CoA-acetylating) (rxn00501_c0), EC 1.2.1.18, 1.2.1.27
   NAD + CoA + 3-Oxopropanoate <=> NADH + CO2 + Acetyl-CoA  (cytosol)
   Genes: MESIL_RS09425

2. 3-Hydroxypropionyl-CoA hydro-lyase (rxn02181_c0), EC 4.2.1.116, 4.2.1.17
   3-Hydroxypropanoyl-CoA <=> H2O + Acrylyl-CoA  (cytosol)
   Genes: MESIL_RS08590 and MESIL_RS08600 and MESIL_RS06300 and MESIL_RS15125

3. L-aspartate 1-carboxy-lyase (beta-alanine-forming) (rxn00346_c0), EC 4.1.1.11, 4.1.1.15
   L-Aspartate + H+ => CO2 + beta-Alanine  (cytosol)

4. 3-aminopropanal:NAD+ oxidoreductase (rxn00653_c0), EC 1.2.1.-, 1.2.1.19, 1.2.1.3
   NADH + 2 H+ + beta-Alanine <=> H2O + NAD + 3-Aminopropanal  (cytosol)
   Genes: MESIL_RS16610

5. (R)-Pantoate:beta-alanine ligase (AMP-forming) (rxn01791_c0), EC 6.3.2.1
   ATP + beta-Alanine + Pantoate => PPi + AMP + 2 H+ + PAN  (cytosol)